Alanine, aspartate and glutamate metabolism in an organism or community that the file does not name
Subsystem of Psychrobacter_sp_S10_bc08_testmultiplegenomes (TheMEMOLab/SalmonMicrobialGenomeAtlas_SMGA), a genome-scale metabolic model of an organism or community that the file does not name. It holds 18 reactions and 30 genes.
The model file names no subsystems; reactions are grouped by the subsystem or pathway that their identifiers have in BiGG, VMH, KEGG or MetaCyc, so a group may be only a fragment of its pathway.

1. Carbon dioxide ammonia ligase ADP forming carbamate phosphorylating (R_rxn00113), EC 6.3.4.16, 6.3.4.16-
   2 ATP + H2O + CO2 + Ammonium => 3 H+ + 2 ADP + Phosphate + Carbamoyl phosphate  (cytosol)
   Genes: Psychrobacter_sp._S10_bc08__testmultiplegenomes.RAST.CDS.1480

2. L Asparagine amidohydrolase (R_rxn00342), EC 3.5.1.1, 3.5.1.38
   H2O + L-Asparagine => Ammonium + L-Aspartate  (cytosol)
   Genes: Psychrobacter_sp._S10_bc08__testmultiplegenomes.RAST.CDS.2702

3. L Aspartate 2 oxoglutarate aminotransferase (R_rxn00260), EC 2.6.1.1
   2-Oxoglutarate + L-Aspartate <=> L-Glutamate + Oxaloacetate  (cytosol)
   Genes: Psychrobacter_sp._S10_bc08__testmultiplegenomes.RAST.CDS.2454 or Psychrobacter_sp._S10_bc08__testmultiplegenomes.RAST.CDS.2423 or (Psychrobacter_sp._S10_bc08__testmultiplegenomes.RAST.CDS.113 or Psychrobacter_sp._S10_bc08__testmultiplegenomes.RAST.CDS.1753 or Psychrobacter_sp._S10_bc08__testmultiplegenomes.RAST.CDS.2584)

4. L Glutamate NADP plus oxidoreductase transaminating (R_rxn00085), EC 1.4.1.13
   Nicotinamide adenine dinucleotide phosphate + 2 L-Glutamate <=> H+ + Nicotinamide adenine dinucleotide phosphate - reduced + 2-Oxoglutarate + L-Glutamine  (cytosol)
   Genes: (Psychrobacter_sp._S10_bc08__testmultiplegenomes.RAST.CDS.1996 or Psychrobacter_sp._S10_bc08__testmultiplegenomes.RAST.CDS.1153) and Psychrobacter_sp._S10_bc08__testmultiplegenomes.RAST.CDS.1154

5. L glutamate NAD plus oxidoreductase deaminating (R_rxn00182), EC 1.4.1.2, 1.4.1.3, 1.4.1.4
   H2O + Nicotinamide adenine dinucleotide + L-Glutamate <=> H+ + Ammonium + Nicotinamide adenine dinucleotide - reduced + 2-Oxoglutarate  (cytosol)
   Genes: Psychrobacter_sp._S10_bc08__testmultiplegenomes.RAST.CDS.2211

6. L Glutamate NADP plus oxidoreductase deaminating (R_rxn00184), EC 1.4.1.3, 1.4.1.4
   H2O + Nicotinamide adenine dinucleotide phosphate + L-Glutamate <=> H+ + Ammonium + Nicotinamide adenine dinucleotide phosphate - reduced + 2-Oxoglutarate  (cytosol)
   Genes: (Psychrobacter_sp._S10_bc08__testmultiplegenomes.RAST.CDS.1996 or Psychrobacter_sp._S10_bc08__testmultiplegenomes.RAST.CDS.1153) or Psychrobacter_sp._S10_bc08__testmultiplegenomes.RAST.CDS.1154

7. L Alanine 2 oxoglutarate aminotransferase (R_rxn00191), EC 2.6.1.2
   2-Oxoglutarate + L-Alanine <=> Pyruvate + L-Glutamate  (cytosol)
   Genes: Psychrobacter_sp._S10_bc08__testmultiplegenomes.RAST.CDS.1742

8. L Glutamate ammonia ligase ADP forming (R_rxn00187), EC 6.3.1.2
   ATP + Ammonium + L-Glutamate => H+ + ADP + Phosphate + L-Glutamine  (cytosol)
   Genes: Psychrobacter_sp._S10_bc08__testmultiplegenomes.RAST.CDS.2165 or Psychrobacter_sp._S10_bc08__testmultiplegenomes.RAST.CDS.1878

9. L Glutamine amidohydrolase (R_rxn00189), EC 3.5.1.2, 3.5.1.38, 6.3.5.4
   H2O + L-Glutamine => Ammonium + L-Glutamate  (cytosol)
   Genes: Psychrobacter_sp._S10_bc08__testmultiplegenomes.RAST.CDS.1807 or Psychrobacter_sp._S10_bc08__testmultiplegenomes.RAST.CDS.1888 or Psychrobacter_sp._S10_bc08__testmultiplegenomes.RAST.CDS.461 or Psychrobacter_sp._S10_bc08__testmultiplegenomes.RAST.CDS.1889

10. L glutamine D fructose 6 phosphate isomerase deaminating (R_rxn00555), EC 2.6.1.16
   L-Glutamine + D-Fructose 6-phosphate <=> L-Glutamate + D-Glucosamine 6-phosphate  (cytosol)
   Genes: Psychrobacter_sp._S10_bc08__testmultiplegenomes.RAST.CDS.910

11. 4 aminobutanoate 2 oxoglutarate aminotransferase (R_rxn01204), EC 2.6.1.19
   2-Oxoglutarate + 4-Aminobutanoate <=> L-Glutamate + Succinic semialdehyde  (cytosol)
   Genes: Psychrobacter_sp._S10_bc08__testmultiplegenomes.RAST.CDS.1868

12. Succinate semialdehyde NAD plus oxidoreductase (R_rxn00508), EC 1.2.1.16, 1.2.1.24
   H2O + Nicotinamide adenine dinucleotide + Succinic semialdehyde => 2 H+ + Nicotinamide adenine dinucleotide - reduced + Succinate  (cytosol)
   Genes: Psychrobacter_sp._S10_bc08__testmultiplegenomes.RAST.CDS.1873 or Psychrobacter_sp._S10_bc08__testmultiplegenomes.RAST.CDS.1499

13. Succinate semialdehyde NADP plus oxidoreductase (R_rxn00509), EC 1.2.1.16, 1.2.1.79
   H2O + Nicotinamide adenine dinucleotide phosphate + Succinic semialdehyde => 2 H+ + Nicotinamide adenine dinucleotide phosphate - reduced + Succinate  (cytosol)
   Genes: Psychrobacter_sp._S10_bc08__testmultiplegenomes.RAST.CDS.1867

14. L Aspartic acid oxygen oxidoreductase deaminating (R_rxn00262), EC 1.4.3.16, 1.4.3.2
   H2O + O2 + L-Aspartate => Ammonium + Hydrogen peroxide + Oxaloacetate  (cytosol)
   Genes: Psychrobacter_sp._S10_bc08__testmultiplegenomes.RAST.CDS.46

15. L Aspartate ammonia lyase (R_rxn00347), EC 3.5.1.38, 4.3.1.1
   L-Aspartate <=> Ammonium + Fumarate  (cytosol)
   Genes: Psychrobacter_sp._S10_bc08__testmultiplegenomes.RAST.CDS.2302 or Psychrobacter_sp._S10_bc08__testmultiplegenomes.RAST.CDS.1578

16. 2 Nomega L argininosuccinate arginine lyase fumarate forming (R_rxn00802), EC 4.3.2.1
   N(omega)-(L-Arginino)succinate <=> Fumarate + L-Arginine  (cytosol)
   Genes: Psychrobacter_sp._S10_bc08__testmultiplegenomes.RAST.CDS.700

17. L Citrulline L aspartate ligase AMP forming (R_rxn01434), EC 6.3.4.5
   ATP + L-Aspartate + L-Citrulline => 2 H+ + Diphosphate + AMP + N(omega)-(L-Arginino)succinate  (cytosol)
   Genes: Psychrobacter_sp._S10_bc08__testmultiplegenomes.RAST.CDS.1493

18. S 1 pyrroline 5 carboxylate NADP plus oxidoreductase (R_rxn00504), EC 1.5.1.12
   2 H2O + Nicotinamide adenine dinucleotide phosphate + 1-Pyrroline-5-carboxylate => H+ + Nicotinamide adenine dinucleotide phosphate - reduced + L-Glutamate  (cytosol)
   Genes: Psychrobacter_sp._S10_bc08__testmultiplegenomes.RAST.CDS.2535 or Psychrobacter_sp._S10_bc08__testmultiplegenomes.RAST.CDS.2534